One subsystem of SRR9206015.asm1 (Gibbons-Lab/2021_microbiome_course_data), a genome-scale metabolic model of an organism or community that the file does not name: 18 reactions and 19 genes.
The model file names no subsystems; reactions are grouped by the subsystem or pathway that their identifiers have in BiGG, VMH, KEGG or MetaCyc, so a group may be only a fragment of its pathway.

reaction | equation | compartment | EC | gene rule | PMID
N Formyl L glutamate amidohydrolase | N-Formyl-L-glutamate + H2O => Formate + L-Glutamate + H+ | cytosol | - | - | -
Histidinol-phosphate transaminase | L-Glutamate + 3-(Imidazol-4-yl)-2-oxopropyl phosphate => 2-Oxoglutarate + L-Histidinol phosphate | cytosol | 2.6.1.9 | k141_1076_39 or k141_2135_39 or k141_2249_38 or (k141_1173_64 and k141_1598_2) or (k141_1598_2 and k141_2249_38) | -
Histidinol-phosphatase | H2O + L-Histidinol phosphate => L-Histidinol + Phosphate | cytosol | 3.1.3.15 | k141_1076_38 or k141_2885_42 or k141_4168_1 | -
Histidinol dehydrogenase, cytosol | H2O + L-Histidinol + 2 NAD+ => 3 H+ + L-Histidine + 2 NADH | cytosol | 1.1.1.23 | k141_1076_40 | -
Histidase r | L-Histidine => Ammonium + Urocanate | cytosol | 4.3.1.3 | k141_3309_12 | -
Urocanase | H2O + Urocanate => 4-Imidazolone-5-propanoate | cytosol | 4.2.1.49 | k141_3309_16 | -
Imidazolonepropionase | 4-Imidazolone-5-propanoate + H2O => N-Formimidoyl-L-glutamate | cytosol | 3.5.2.7 | k141_3309_14 | -
Formimidoyltransferase cyclodeaminase | N-Formimidoyl-L-glutamate + 5,6,7,8-Tetrahydrofolate => 5-Formiminotetrahydrofolate + L-Glutamate | cytosol | 2.1.2.5, 4.3.1.4 | k141_3309_15 | -
Histidinol dehydrogenase | H2O + L-Histidinol + 2 NAD+ => 3 H+ + L-Histidine + 2 NADH | cytosol | 1.1.1.23 | k141_1076_40 | -
Histidinol dehydrogenase step (Histidinal forming) | L-Histidinol + NAD+ <=> H+ + L-histidinal + NADH | cytosol | - | k141_1076_40 | -
Histidinol dehydrogenase (histidine forming) | H2O + L-histidinal + NAD+ => 2 H+ + L-Histidine + NADH | cytosol | - | k141_1076_40 | -
Phosphoribosylpyrophosphate synthetase | ATP + Alpha-D-Ribose 5-phosphate <=> AMP + H+ + 5-Phospho-alpha-D-ribose 1-diphosphate | cytosol | 2.7.6.1 | k141_4179_77 | -
ATP phosphoribosyltransferase | ATP + 5-Phospho-alpha-D-ribose 1-diphosphate => Diphosphate + 1-(5-Phosphoribosyl)-ATP | cytosol | 2.4.2.17 | k141_1076_41 | -
Phosphoribosyl-ATP pyrophosphatase | H2O + 1-(5-Phosphoribosyl)-ATP => H+ + Diphosphate + 1-(5-Phosphoribosyl)-AMP | cytosol | 3.6.1.31 | k141_1076_40 or k141_1598_5 or k141_3023_36 | -
Phosphoribosyl-AMP cyclohydrolase | H2O + 1-(5-Phosphoribosyl)-AMP => 1-(5-Phosphoribosyl)-5-[(5-phosphoribosylamino)methylideneamino]imidazole-4-carboxamide | cytosol | 3.5.4.19 | k141_1076_40 or k141_1598_5 | -
1-(5-phosphoribosyl)-5-[(5-phosphoribosylamino)methylideneamino)imidazole-4-carboxamide isomerase | 1-(5-Phosphoribosyl)-5-[(5-phosphoribosylamino)methylideneamino]imidazole-4-carboxamide <=> 5-[(5-phospho-1-deoxyribulos-1-ylamino)methylideneamino]-1-(5-phosphoribosyl)imidazole-4-carboxamide | cytosol | 5.3.1.16 | k141_1598_3 | -
Imidazole-glycerol-3-phosphate synthase | L-Glutamine + 5-[(5-phospho-1-deoxyribulos-1-ylamino)methylideneamino]-1-(5-phosphoribosyl)imidazole-4-carboxamide => 5-Amino-1-(5-Phospho-D-ribosyl)imidazole-4-carboxamide + D-erythro-1-(Imidazol-4-yl)glycerol 3-phosphate + L-Glutamate + H+ | cytosol | 2.4.2.-, 4.1.3.- | k141_1598_2 or k141_1598_4 or (k141_1598_2 and k141_1598_4) | -
Imidazoleglycerol-phosphate dehydratase | D-erythro-1-(Imidazol-4-yl)glycerol 3-phosphate => H2O + 3-(Imidazol-4-yl)-2-oxopropyl phosphate | cytosol | 4.2.1.19 | k141_1076_38 or k141_4168_1 | -

Genes: k141_1076_41, k141_3309_15, k141_1076_40, k141_3309_12, k141_1076_38, k141_2885_42, k141_4168_1, k141_1076_39, k141_2135_39, k141_2249_38, k141_1173_64, k141_1598_2, k141_1598_4, k141_3309_14, k141_1598_5, k141_3023_36, k141_1598_3, k141_4179_77, k141_3309_16

Subsystem: Histidine metabolism